1408268.58 (emmamglass/Bacterial_Pathogens_GENRE_Database), a genome-scale metabolic model of Corynebacterium ulcerans FRC58: subsystems with one or two reactions
The model file names no subsystems; reactions are grouped by the subsystem or pathway that their identifiers have in BiGG, VMH, KEGG or MetaCyc, so a group may be only a fragment of its pathway.
Identifiers like cuz:Cul05146_0129 are KEGG genes, often of other species, which seem to stand in for this genome's matching genes.

- L-Ascorbate + Protein N-pros-phosphohistidine <=> L-Ascorbate 6-phosphate + Protein histidine in the cytosol. rxn07486 (EC 2.7.1.69), encoded by cuz:Cul05146_0129 or cuz:Cul05146_0130.
Subsystem: Ascorbate and aldarate metabolism

- NADPH + FMN + H+ <=> NADP + FMNH2 in the cytosol. FMN reductase (EC 1.5.1.-, 1.5.1.29, 1.5.1.38), encoded by cuq:Cul210931_1222 or cul:CULC22_01346 or cus:CulFRC11_0113 or cdz:CD31A_0259.
- NAD + FMNH2 <=> NADH + FMN + H+ in the cytosol. FMNH2:NAD+ oxidoreductase (EC 1.5.1.-, 1.5.1.29, 1.5.1.39), encoded by ljf:FI9785_1677 or cus:CulFRC11_0113.
Subsystem: Butirosin and neomycin biosynthesis

- Molybdopterin + ATP <=> 5'-O-{[({[(5aR,8R,9aR)-2-amino-4-oxo-6-sulfanyl-7-sulfido-3,5,5a,8,9a,10-hexahydro-4H-pyrano[3,2-g]pteridin-8-yl]methoxy}phosphinato)oxy]phosphinato}adenosine + PPi in the cytosol. ATP:molybdopterin adenylyltransferase (EC 2.7.7.75), encoded by rpne:NCTC8284_03738 or mhd:Marky_0063.
- Molybdate + H+ + 5'-O-{[({[(5aR,8R,9aR)-2-amino-4-oxo-6-sulfanyl-7-sulfido-3,5,5a,8,9a,10-hexahydro-4H-pyrano[3,2-g]pteridin-8-yl]methoxy}phosphinato)oxy]phosphinato}adenosine <=> Mo-molybdopterin + H2O + AMP in the cytosol. Adenylyl-Molybdopterin:Molybdate Molybdate Transferase (Amp-Forming) (EC 2.10.1.1), encoded by cul:CULC22_00724 or lxl:KDY119_02433 or aai:AARI_04680 or iva:Isova_2221.
Subsystem: molybdenum cofactor biosynthesis

- NAD + CoA + Pyruvate <=> NADH + CO2 + Acetyl-CoA in the cytosol. Pyruvate Dehydrogenase (EC 1.2.1.-, 1.2.1.M10, 1.2.4.1), encoded by lil:LA_2115 or cul:CULC22_01599 or ehr:EHR_12850 or dru:Desru_3401 or cul:CULC22_00287.
Subsystem: pyruvate fermentation to acetate and lactate I

- 2-Oxoglutarate + NAD + CoA <=> Succinyl-CoA + NADH + CO2 in the cytosol. 2-Oxoglutarate dehydrogenase complex (EC 1.2.1.M9, 1.2.4.2, 1.8.1.4), encoded by lil:LA_2115 or ehr:EHR_12850 or dru:Desru_3401 or cdi:DIP1002 or cuz:Cul05146_1596 or cul:CULC22_00287.
Subsystem: superpathway of cytosolic glycolysis (plants), pyruvate dehydrogenase and TCA cycle

- 2 GSH + 15(S)-HPETE => Oxidized glutathione + 15(S)-HETE + H2O in the cytosol. Glutathione: 15-HPETE oxidoreductase (EC 1.11.1.9), encoded by pta:HPL003_05025 or cuz:Cul05146_1913.
- 5(S)-HPETE + 2 GSH => 5-HETE + H2O + Oxidized glutathione in the cytosol. Glutathione: 5-HPETE oxidoreductase (EC 1.11.1.9), encoded by pta:HPL003_05025 or cuz:Cul05146_1913.
Subsystem: Arachidonic acid metabolism

- Aminofructose 6-phosphate + ribose-5-phosphate <=> Iminoerythrose 4-phosphate + Sedoheptulose7-phosphate in the cytosol. 1-deoxy-1-imino-D-erythrose 4-phosphate synthase (EC 2.2.1.1), encoded by cuq:Cul210931_1163.
- N-desmethyl-4,5-desepoxy-maytansinol + Isobutyryl-CoA <=> N-demethyl--4,5-desepoxy-ansamitocin P-3 + CoA in the cytosol. R09854, encoded by apre:CNX65_16235.
Subsystem: Biosynthesis of ansamycins

- D-fructose-6-phosphate + Glyceraldehyde3-phosphate <=> D-Erythrose4-phosphate + D-Xylulose5-phosphate in the cytosol. Transketolase, Putative (EC 2.2.1.1), encoded by cuq:Cul210931_1163.
- Glycerone-phosphate + D-Erythrose4-phosphate <=> Sedoheptulose 1,7-bisphosphate in the cytosol. Sedoheptulose 1,7-Bisphosphate D-Glyceraldehyde-3-Phosphate-Lyase (EC 4.1.2.-, 4.1.2.13), encoded by cul:CULC22_02095.
Subsystem: Carbon fixation in photosynthetic organisms

- ATP + Acetate <=> Acetylphosphate + ADP in the cytosol. Acetate Kinase (Ec:2.7.2.1) (EC 2.7.2.15), encoded by cul:CULC22_02065.
- Phosphate + Acetyl-CoA <=> CoA + Acetylphosphate in the cytosol. Acetyl-Coa:Phosphate Acetyltransferase (EC 2.3.1.8), encoded by cul:CULC22_02066.
Subsystem: Taurine and hypotaurine metabolism

- Penam + H2O <=> Penicilloic acid + H+ in the cytosol. Penicillin hydrolase (EC 3.5.2.6), encoded by rca:Rcas_0624 or gaa:HX109_09775.
- Penam + H2O <=> 6-Aminopenicillanate + Carboxylic acid in the cytosol. Penicillin amidohydrolase (EC 3.5.1.11), encoded by psuu:Psuf_084930.
Subsystem: Penicillin and cephalosporin biosynthesis

- 5-Hydroxyferuloyl-CoA + S-Adenosyl-L-methionine <=> Sinapoyl-CoA + S-Adenosyl-homocysteine + H+ in the cytosol. S-Adenosyl-L-Methionine:Caffeoyl-Coa 3-O-Methyltransferase (EC 2.1.1.104), encoded by mhd:Marky_1547.
- beta-D-Glucosyl-2-coumarinate + H2O <=> 2-Coumarinate + beta-D-Glucose in the cytosol. Beta-D-Glucosyl-2-Coumarinate Glucohydrolase (EC 3.2.1.21), encoded by mfol:DXT68_14260.
Subsystem: Phenylpropanoid biosynthesis

- Demethylphosphinothricin + Acetyl-CoA <=> N-Adpt + CoA + H+ in the cytosol. acetyl-CoA:demethylphosphinothricin N-acetyltransferase (EC 2.3.1.-, 2.3.1.183), encoded by stsi:A4E84_16850.
- N-Adpt + H2O + 3 ATP + 2 L-Alanine <=> N-Acetyldemethylphosphinothricin tripeptide + 3 PPi + 3 AMP + 6 H+ in the cytosol. N-acetyldemethylphosphinothricin:L-alanine:L-alanine ligase(AMP-forming), encoded by ag:CAJ14039.
Subsystem: Phosphonate and phosphinate metabolism

- Chloroacetic acid + H2O <=> Cl- + Glycolate + H+ in the cytosol. Chloroacetic acid halidohydrolase (EC 3.8.1.2, 3.8.1.3), encoded by sna:Snas_4334.
Subsystem: Chlorocyclohexane and chlorobenzene degradation

- L-Tyrosine + ATP <=> L-Tyrosyl-[pcp] + PPi + AMP in the cytosol. rxn07154, encoded by ag:AAN65224.
Subsystem: Novobiocin biosynthesis

- H+ + H2CO3 <=> H2O + CO2 in the cytosol. Carbonic acid hydro-lyase (EC 4.2.1.1), encoded by cuq:Cul210931_0627 or acta:C1701_21735 or cul:CULC22_01994.
Subsystem: cyanate degradation

- NADP + Propionyl-CoA <=> NADPH + H+ + Acrylyl-CoA in the cytosol. Propanoyl-Coa:Nadp+ 2-Oxidoreductase, Nucleus (EC 1.3.1.-, 1.3.1.84), encoded by cue:CULC0102_1848.
Subsystem: Carbon fixation pathways in prokaryotes

- tRNA + DMAPP <=> tRNA containing 6-isopentenyladenosine + PPi in the cytosol. delta2-isopentenyl-diphosphate:tRNA isopentenyltransferase (EC 2.5.1.75), encoded by cue:CULC0102_1470.
- N6-Dimethylallyladenine + H2O + A <=> 3-Methylbut-2-enal + Adenine + AH2 in the cytosol. N6-dimethylallyladenine:(acceptor) oxidoreductase (EC 1.5.99.12), encoded by sno:Snov_1749.
Subsystem: Zeatin biosynthesis

- L-Alanine <=> D-Alanine in the cytosol. ALAR (EC 5.1.1.1), encoded by rrs:RoseRS_2559 or caz:CARG_08065 or cuc:CULC809_00458.
- 2 D-Alanine + ATP => ADP + Phosphate + H+ + Ala-Ala in the cytosol. ALAALAr (EC 6.3.2.4), encoded by cuc:CULC809_00969.
Subsystem: D-Alanine metabolism

- Chloral hydrate + NADH + H+ <=> Trichloroethanol + H2O + NAD in the cytosol. Trichloroethanol:NAD+ oxidoreductase (EC 1.1.1.1), encoded by nzo:SAMEA4504057_0298 or cuz:Cul05146_2087.
Subsystem: Metabolism of xenobiotics by cytochrome P450

- cis-3-Chloro-2-propene-1-ol + NAD <=> cis-3-Chloroallyl aldehyde + NADH + H+ in the cytosol. cis-3-Chloro-2-propene-1-ol:NAD+ oxidoreductase (EC 1.1.1.1), encoded by nzo:SAMEA4504057_0298 or cuz:Cul05146_2087.
- Ethyne + H2O + ATP + H+ + Reducedferredoxin <=> Ethylene + ADP + Phosphate + Oxidizedferredoxin in the cytosol. Reduced Ferredoxin:Acetylene Oxidoreductase (Atp-Hydrolysing) (EC 1.18.6.1), encoded by tsy:THSYN_08885 or mdn:JT25_006250.
Subsystem: Chloroalkane and chloroalkene degradation

- (2-Naphthyl)methanol + NAD <=> 2-Naphthaldehyde + NADH + H+ in the cytosol. Alcohol:Nad+ Oxidoreductase (EC 1.1.1.1), encoded by nzo:SAMEA4504057_0298 or cuz:Cul05146_2087.
- 1-Naphthalenemethanol + NAD <=> 1-Naphthaldehyde + NADH + H+ in the cytosol. 1-Hydroxymethylnaphthalene:Nad+ Oxidoreductase (EC 1.1.1.1), encoded by nzo:SAMEA4504057_0298 or cuz:Cul05146_2087.
Subsystem: Naphthalene degradation

- 3-Oxostearoyl-CoA + NADPH + H+ <=> 3-Hydroxystearoyl-CoA + NADP in the cytosol. rxn07573 (EC 1.1.1.-), encoded by pchi:PC41400_26420 or magx:XM1_0973 or dwd:DSCW_59070.
Subsystem: Biosynthesis of unsaturated fatty acids

- Lipid A disaccharide + ATP <=> Lipid IV(A) + ADP + H+ in the cytosol. Lipid-A 4'-Kinase (EC 2.7.1.130), encoded by net:Neut_2110.
- kdo2-lipid iva + Dodecanoyl-ACP <=> Lauroyl-KDO2-lipid IV(A) + ACP in the cytosol. LAUROYLACYLTRAN-RXN (EC 2.3.1.-, 2.3.1.241), encoded by ssg:Selsp_1797.
Subsystem: Lipopolysaccharide biosynthesis

- GDP-mannose + Dolichyl phosphate + H+ <=> Dolichyl phosphate D-mannose + GDP in the cytosol. GDPmannose:dolichyl-phosphate O-beta-D-mannosyltransferase (EC 2.4.1.83), encoded by dfo:Dform_01114 or cul:CULC22_01090 or sat:SYN_02391 or hals:D7D81_14135.
Subsystem: N-Glycan biosynthesis

- O-Acetyl-L-serine + Selenide <=> Acetate + Selenocysteine in the cytosol. O3-Acetyl-L-serine acetate-lyase (adding hydrogen sulfide) (EC 2.5.1.47), encoded by cul:CULC22_01874.
Subsystem: superpathway of seleno-compound metabolism

- 4-Dedimethyl-6-dehydro-anhydrotetracycline => 4-Dedimethylamino-4-oxo-anhydrotetracycline in the cytosol. R09197, encoded by ag:AAZ78340.
Subsystem: Tetracycline biosynthesis

- Sulfatide + H2O <=> Cerebroside + Sulfate + H+ in the cytosol. Sulfatide sulfohydrolase (EC 3.1.6.1, 3.1.6.8), encoded by vir:X953_15095.
- 5-acetamido-3,5-dideoxy-D-glycero-beta-D-galacto-non-2-ulopyranosonate + Cerebroside <=> GM4 + H2O in the cytosol. Acylneuraminyl hydrolase (EC 3.2.1.18), encoded by cuq:Cul210931_0440.
Subsystem: Sphingolipid metabolism

- Estrone 3-sulfate + H2O => Estrone + Sulfate + H+ in the cytosol. Estrone 3-sulfate sulfohydrolase (EC 3.1.6.1, 3.1.6.2), encoded by vir:X953_15095.
Subsystem: Steroid hormone biosynthesis

- 2-Oxepanone + H2O => 6-Hydroxyhexanoate + H+ in the cytosol. epsilon-Caprolactone lactonohydrolase (EC 3.1.1.-, 3.1.1.17), encoded by lmoi:VV02_08280.
Subsystem: Caprolactam degradation

- UDP-N-acetylglucosamine + Undecaprenylphosphate <=> Undecaprenyl diphospho N-acetyl-glucosamine + UMP in the cytosol. Udp-N-Acetyl-D-Glucosamine:Undecaprenyl-Phosphate N-Acetyl-D-Glucosamine Phosphotransferase (EC 2.7.8.33), encoded by cul:CULC22_00902.
Subsystem: enterobacterial common antigen biosynthesis

- GM2 + H2O <=> N-Acetyl-beta-D-galactosamine + GM3 in the cytosol. N-Acetyl-D-galactosaminyl-(N-acetylneuraminyl)-D-galactosyl-D- glucosylceramide N-acetylhexosaminohydrolase (EC 3.2.1.52), encoded by efa:EF0114.
Subsystem: Glycosphingolipid biosynthesis - ganglio series

- Plasmenylethanolamine + H2O <=> 2-Acyl-1-(1-alkenyl)-sn-glycero-3-phosphate + H+ + Aminoethanol in the cytosol. R07385 (EC 3.1.4.4), encoded by aza:AZKH_2641.
Subsystem: Ether lipid metabolism

- Acrylamide + H2O => Acrylate + NH3 in the cytosol. Acrylamidase (EC 3.5.1.4), encoded by vei:Veis_0353 or lagg:B0E33_10030 or cmd:B841_12100.
Subsystem: Styrene degradation

- (2E)-5-Methylhexa-2,4-dienoyl-CoA + H2O <=> 3-Hydroxy-5-methylhex-4-enoyl-CoA in the cytosol. 3-hydroxy-5-methylhex-4-enoyl-CoA hydro-lyase (EC 4.2.1.-, 4.2.1.17), encoded by cuq:Cul210931_0734 or cun:Cul210932_0688.
Subsystem: Geraniol degradation

- 3-Hydroxybutanoyl-CoA <=> H2O + Crotonyl-CoA in the cytosol. Atech2 (EC 4.2.1.119, 4.2.1.17, 4.2.1.55), encoded by cuq:Cul210931_0734 or dex:HWD60_13890 or cun:Cul210932_0688.
Subsystem: unsaturated, even numbered fatty acid beta-oxidation

- 1,4-Androstadiene-3,17-dione + NADH + O2 + H+ => 9alpha-Hydroxyandrosta-1,4-diene-3,17-dione + H2O + NAD in the cytosol. Androsta-1,4-Diene-3,17-Dione,Nadh:Oxygen Oxidoreductase (9Alpha-Hydroxylating) (EC 1.14.13.142), encoded by aqs:DKK66_00835.
Subsystem: Steroid degradation

- Glycerone + Phosphoenolpyruvate => Pyruvate + Glycerone-phosphate in the cytosol. Phosphoenolpyruvate:glycerone phosphotransferase (EC 2.7.1.121), encoded by cuq:Cul210931_1123 or cuq:Cul210931_1125 or cpeg:CPELA_10950 or rjg:CCGE525_31900 or cuq:Cul210931_1124.
Subsystem: glycerol degradation V

- Linoleate + O2 + AH2 <=> Gamolenic acid + 2 H2O + A in the cytosol. Linoleoyl-CoA,hydrogen-donor:oxygen oxidoreductase (EC 1.14.19.3), encoded by ome:OLMES_1114.
Subsystem: Linoleic acid metabolism

- N6,N6,O-Trimethylpuromycin-5'-phosphate + Acetyl-CoA => N-Acetyl-N6,N6,O-tridemethylpuromycin-5'-phosphate + CoA + H+ in the cytosol. rxn03942 (EC 2.3.-.-), encoded by ag:AAA64928.
Subsystem: Puromycin biosynthesis

- Long-chain acyl-CoA + 2 NADPH + 2 H+ <=> 2 NADP + CoA + 1-Alcohol in the cytosol. long-chain-primary-alcohol:NADP+ oxidoreductase (CoA-acylating) (EC 1.2.1.-), encoded by rxy:Rxyl_2112 or rub:GBA63_13880.
Subsystem: Cutin, suberine and wax biosynthesis

- L-Idonate + NADP <=> 5-Dehydrogluconate + NADPH + H+ in the cytosol. L-Idonate:NADP oxidoreductase (EC 1.1.1.128, 1.1.1.264), encoded by cuz:Cul05146_0208.
Subsystem: L-idonate degradation

- Lipoyl-ACP + Apoprotein <=> Protein N6-(lipoyl)lysine + H+ + ACP in the cytosol. lipoyl-[acp]:protein N6-lipoyltransferase (EC 2.3.1.181), encoded by cuq:Cul210931_1515.
- Apoprotein + Octanoyl-ACP <=> Protein N6-(octanoyl)lysine + H+ + ACP in the cytosol. octanoyl-[acp]:protein N6-octanoyltransferase (EC 2.3.1.181), encoded by cuq:Cul210931_1515.
Subsystem: Lipoic acid metabolism

- L-Citramalyl-CoA <=> Pyruvate + Acetyl-CoA in the cytosol. (3S)-Citramalyl-Coa Pyruvate-Lyase (Acetyl-Coa-Forming) (EC 4.1.3.24, 4.1.3.25), encoded by bho:D560_1018.
Subsystem: C5-Branched dibasic acid metabolism

- Plicamycin => 4'-keto-mithramycin + 2 H+ in the cytosol. R09354, encoded by ag:CAK50787.
Subsystem: Biosynthesis of type II polyketide products

- H2O + (R)-Prunasin <=> Mandelonitrile + ALPHA-D-GLUCOSE in the cytosol. (R)-Prunasin beta-D-glucohydrolase (EC 3.2.1.118), encoded by mfol:DXT68_14260.
- (R)-Prunasin + ALPHA-D-GLUCOSE <=> (R)-Amygdalin + H2O in the cytosol. amygdalin beta-glucosidase (EC 3.2.1.117), encoded by mfol:DXT68_14260.
Subsystem: Cyanoamino acid metabolism

- 2 [N-acetylglucosamine-N-acetylmuramoyl-L-alanyl-D-glutamyl-L-lysyl-(Gly5)-D-alanyl-D-alanine]2 diphospho-undecaprenyl <=> N-acetylglucosamine--N-acetylmuramoyl-(tetrapeptide) diphospho-undecaprenol dimer with D,D cross-link (S. aureus) + D-Alanine in the cytosol. rxn44448_c, no gene assigned.
- 3 H2O + 2 [N-acetylglucosamine-N-acetylmuramoyl-L-alanyl-D-glutamyl-L-lysyl-(Gly5)-D-alanyl-D-alanine]2 diphospho-undecaprenyl => 4 D-Alanine + Bactoprenyl diphosphate + N-acetylglucosamine--N-acetylmuramoyl-(tetrapeptide) diphospho-undecaprenol dimer with D,D cross-link (S. aureus) in the cytosol. RXN-11065 (EC 3.4.16.4), no gene assigned.
Subsystem: peptidoglycan biosynthesis II (staphylococci)

- Glycerol-3-phosphate + Stearoyl-[acyl-carrier protein] <=> 1-octadecanoyl-sn-glycerol 3-phosphate + ACP in the cytosol. glycerol-3-phosphate acyltransferase (C18:0), no gene assigned.
Subsystem: oleate biosynthesis III (cyanobacteria)

- (salicyl)adenylate + 6 NADPH + 3 S-Adenosyl-L-methionine + 3 H+ + Malonyl-CoA + 3 L-Cysteine <=> Yersiniabactin + 8 H2O + 6 NADP + CoA + AMP in the cytosol. rxn44229_c, no gene assigned.
- (salicyl)adenylate + NADPH + 3 S-Adenosyl-L-methionine + 8 H+ + Malonyl-CoA + 3 L-Cysteine => Yersiniabactin + 8 H2O + NADP + CoA + AMP + 3 S-Adenosyl-homocysteine in the cytosol. yersiniabactin synthase, no gene assigned.
Subsystem: yersiniabactin biosynthesis

- ADP + H+ => ATP + PAN in the cytosol. type III pantothenate kinase (EC 2.7.1.33), no gene assigned.
Subsystem: superpathway of coenzyme A biosynthesis III (mammals)

- 11 NADPH + S-Adenosyl-L-methionine + Acetyl-CoA + 18 H+ + 8 Malonyl-CoA => Dihydromonacolin L + 6 H2O + 11 NADP + 9 CoA + 8 CO2 + S-Adenosyl-homocysteine in the cytosol. Acyl-Coa:Malonyl-Coa C-Acyltransferase (Decarboxylating, Oxoacyl- And Enoyl-Reducing, Thioester-Hydrolysing) (EC 2.3.1.161), no gene assigned.
Subsystem: lovastatin biosynthesis

- Undecaprenyl diphospho N-acetyl-glucosamine + UDP-N-acetyl-D-mannosamine <=> N-Acetyl-beta-D-mannosaminyl-1,4-N-acetyl-D- glucosaminyldiphosphoundecaprenol + UDP in the cytosol. Udp-N-Acetyl-D-Mannosamine:N-Acetyl-Beta-D-Glucosaminyldiphosphoundecaprenol Beta-1,4-N-Acetylmannosaminyltransferase (EC 2.4.1.187), no gene assigned.
Subsystem: poly(ribitol phosphate) wall teichoic acid biosynthesis I (B. subtilis)

- Squalene 2,3-oxide <=> Cycloartenol in the cytosol. (S)-2,3-Epoxysqualene mutase (cyclizing, cycloartenol-forming) (EC 5.4.99.8), no gene assigned.
Subsystem: Steroid biosynthesis

- CTP + (2R)-2,3-bis(octadecanoyloxy)propyl phosphate <=> PPi + CDP-1,2-dioctadecanoylglycerol in the cytosol. Cytidine Diphosphoglyceride Pyrophosphorylase (EC 2.7.7.41), no gene assigned.
Subsystem: superpathway of phospholipid biosynthesis I (bacteria)

- Pyruvate + L-Aspartate4-semialdehyde => Dihydrodipicolinate + 2 H2O + H+ in the cytosol. L-Aspartate-4-Semialdehyde Hydro-Lyase (Adding Pyruvate And Cyclizing) (EC 4.2.1.52), no gene assigned.
Subsystem: L-lysine biosynthesis I

- Co2+ + Sirohydrochlorin <=> 2 H+ in the cytosol. rxn41859_c (EC 4.99.1.3), no gene assigned.
Subsystem: adenosylcobalamin biosynthesis I (anaerobic)